SRR9206245.asm1 (Gibbons-Lab/2021_microbiome_course_data): Pyrimidine metabolism
Organism: an organism or community that the file does not name
21 reactions and 8 genes.
The model file names no subsystems; reactions are grouped by the subsystem or pathway that their identifiers have in BiGG, VMH, KEGG or MetaCyc, so a group may be only a fragment of its pathway.

reaction | equation | compartment | EC | gene rule | PMID
DATP:uridine 5'-phosphotransferase | DATP + Uridine -> DADP + H+ + UMP | cytosol | 2.7.1.48 | k141_86_86 | -
DCMP deaminase | DCMP + H2O + H+ -> DUMP + Ammonium | cytosol | 3.5.4.12 | k141_16_38 or k141_48_31 | -
DGTP:uridine 5'-phosphotransferase | DGTP + Uridine -> DGDP + H+ + UMP | cytosol | 2.7.1.48 | k141_86_86 | -
Dihydropyrimidinase | 5,6-dihydrouracil + H2O -> N-Carbamoyl-beta-alanine + H+ | cytosol | 3.5.2.2 | k141_10_62 | -
Beta-ureidopropionase | N-Carbamoyl-beta-alanine + H2O + 2 H+ -> Beta-Alanine + CO2 + Ammonium | cytosol | 3.5.1.6 | k141_29_220 | -
DTTP:uridine 5'-phosphotransferase | DTTP + Uridine -> DTDP + H+ + UMP | cytosol | 2.7.1.48 | k141_86_86 | -
Pyrimidine-nucleoside phosphorylase (cytosine) | Cytosine + Alpha-D-Ribose 1-phosphate <-> Cytidine + Phosphate | cytosol | 2.4.2.2 | - | -
DATP:cytidine 5'-phosphotransferase | Cytidine + DATP -> CMP + DADP + H+ | cytosol | 2.7.1.48 | k141_86_86 | -
DCTP:cytidine 5'-phosphotransferase | Cytidine + DCTP -> CMP + DCDP + H+ | cytosol | 2.7.1.48 | k141_86_86 | -
DGTP:cytidine 5'-phosphotransferase | Cytidine + DGTP -> CMP + DGDP + H+ | cytosol | 2.7.1.48 | k141_86_86 | -
DTTP:cytidine 5'-phosphotransferase | Cytidine + DTTP -> CMP + DTDP + H+ | cytosol | 2.7.1.48 | k141_86_86 | -
DUTP:cytidine 5'-phosphotransferase | Cytidine + DUTP <-> CMP + DUDP + H+ | cytosol | 2.7.1.48 | k141_86_86 | -
ITP:cytidine 5'-phosphotransferase | Cytidine + ITP -> CMP + H+ + IDP | cytosol | 2.7.1.48 | k141_10_10 or k141_86_86 | -
Pyruvate kinase(5) | H+ + IDP + Phosphoenolpyruvate -> ITP + Pyruvate | cytosol | 2.7.1.40 | k141_3_238 | -
Uridine kinase (ITP:Uridine) | ITP + Uridine -> H+ + IDP + UMP | cytosol | 2.7.1.48 | k141_10_10 or k141_86_86 | -
UTP:cytidine 5'-phosphotransferase | Cytidine + UTP -> CMP + H+ + UDP | cytosol | 2.7.1.48 | k141_86_86 | -
RNTR3_2 | CTP + Reduced FMN -> DCTP + FMN C17H19N4O9P + H2O | cytosol | - | k141_44_28 | -
DCTP:uridine 5'-phosphotransferase | DCTP + Uridine -> DCDP + H+ + UMP | cytosol | 2.7.1.48 | k141_86_86 | -
RNTR4_2 | Reduced FMN + UTP -> DUTP + FMN C17H19N4O9P + H2O | cytosol | - | k141_44_28 | -
DUTP:uridine 5'-phosphotransferase | DUTP + Uridine -> DUDP + H+ + UMP | cytosol | 2.7.1.48 | k141_86_86 | -
UTP:uridine 5'-phosphotransferase | Uridine + UTP -> H+ + UDP + UMP | cytosol | 2.7.1.48 | k141_86_86 | -